One subsystem of Model Exported from COBRA Toolbox (emilpaulitz/PCM), a genome-scale metabolic model of an organism or community that the file does not name: 4 reactions.

1. phospholipase D, EC 3.1.4.4
   H2O, water [cytosol] + [GP0101] PC(16:0/18:2(9Z,12Z)) [outerChloroplastEnvelopeMembrane] → Choline [cytosol] + H+, proton [cytosol] + [GP1001] PA(16:0/18:2(9Z,12Z)), eukaryotic [outerChloroplastEnvelopeMembrane]

2. phospholipase D, EC 3.1.4.4
   H2O, water [cytosol] + [GP0101] PC(18:2(9Z,12Z)/18:2(9Z,12Z)) [outerChloroplastEnvelopeMembrane] → Choline [cytosol] + H+, proton [cytosol] + [GP1001] PA(18:2(9Z,12Z)/18:2(9Z,12Z)) [outerChloroplastEnvelopeMembrane]

3. sn-Glycerol-3-phosphate:NAD+ 2-oxidoreductase, EC 1.1.1.8
   NADH + H+, proton + glycerone phosphate → NAD+ + sn-Glycerol 3-phosphate  (chloroplast)

4. sn-glycerol-3-phosphate:NADP+ 2-oxidoreductase, EC 1.1.1.94
   NADP+ + sn-Glycerol 3-phosphate → NADPH + H+, proton + glycerone phosphate  (chloroplast)
   Note: Evidence and GPR from Uniprot or BRENDA

Subsystem: glycerophospholipid metabolism